# Streptomycin biosynthesis - Campylobacter coli RM5611
KEGG pathway ccoi00521
Organism: Campylobacter coli RM5611 (Prokaryotes > Bacteria > Campylobacterota > Campylobacter)
Derived from the reference map by orthology, which does not show that the pathway is active here.
Class: Metabolism > Biosynthesis of other secondary metabolites

dTDP-L-Rha biosynthesis, Glc-1P => dTDP-L-Rha (module M00793, partly present):
Step 1: D-Glucose 1-phosphate => dTDP-glucose. dTTP + D-Glucose 1-phosphate <=> Diphosphate + dTDP-glucose (R02328, EC 2.7.7.24). Catalysed by glucose-1-phosphate thymidylyltransferase: YSU_03265.
Step 2: dTDP-glucose => dTDP-4-oxo-6-deoxy-D-glucose. dTDP-glucose <=> dTDP-4-oxo-6-deoxy-D-glucose + H2O (R06513, EC 4.2.1.46). Catalysed by dTDP-glucose 4,6-dehydratase: YSU_03270.
Step 3: dTDP-4-oxo-6-deoxy-D-glucose => dTDP-4-dehydro-beta-L-rhamnose. Reaction R06514. No gene is listed for this step.
Step 4: dTDP-4-dehydro-beta-L-rhamnose => dTDP-L-rhamnose. Reaction R02777. No gene is listed for this step.

Further reactions:
D-Glucose 1-phosphate <=> D-Glucose 6-phosphate (R08639, EC 5.4.2.2). Catalysed by phosphomannomutase / phosphoglucomutase: YSU_01865.
1D-myo-Inositol 3-phosphate => myo-Inositol. 1D-myo-Inositol 3-phosphate + H2O <=> myo-Inositol + Orthophosphate (R01187, EC 3.1.3.25). Catalysed by myo-inositol-1(or 4)-monophosphatase: YSU_08255.
